AGORA2 Haemophilus influenzae R2846: Folate metabolism
Organism: Haemophilus influenzae R2846
30 reactions and 24 genes.
Reactions are grouped by the subsystem they have in other AGORA2 strains.

1. 4-amino-4-deoxychorismate synthase (ADCS), EC 2.6.1.85
   chorismate + L-glutamine → 4-amino-4-deoxychorismate + L-glutamate  (cytoplasm)
   Genes: 262727.7.1190_21.peg or 262727.7.1191_22.peg
   MetaNetX MNXR30623

2. 4-aminobenzoate synthase (ADCL), EC 4.1.3.38
   4-amino-4-deoxychorismate → 4-Aminobenzoate + H+ + Pyruvate  (cytoplasm)
   Genes: 262727.7.1192.peg
   MetaNetX MNXR467

3. dihydropteroate synthase (DHPS), EC 2.5.1.15
   2-Amino-4-hydroxy-6-hydroxymethyl-7,8-dihydropteridine + 4-Aminobenzoate → Dihydropteroate + H2O  (cytoplasm)
   Genes: g.545.peg.1043
   MetaNetX MNXR1587

4. dihydrofolate synthase (DHFS), EC 6.3.2.12
   ATP + Dihydropteroate + L-glutamate → ADP + 7,8-Dihydrofolate + H+ + phosphate  (cytoplasm)
   Genes: 262727.7.773_11_19.peg
   MetaNetX MNXR32670

5. dihydrofolate reductase (DHFOR2), EC 1.5.1.3
   7,8-Dihydrofolate + NADP+ ⇌ Folate + NADPH  (cytoplasm)
   Genes: g.545.peg.978
   MetaNetX MNXR2269

6. Dihydrofolate Reductase (DHFR), EC 1.5.1.3
   7,8-Dihydrofolate + H+ + NADPH ⇌ NADP+ + 5,6,7,8-Tetrahydrofolate  (cytoplasm)
   Genes: 262727.7.1447_12.peg
   Rhea 15012; KEGG R00939; MetaNetX MNXR97401

7. Folylpolyglutamate Synthetase (FPGS), EC 6.3.2.17
   ATP + 4 L-glutamate + 5,6,7,8-Tetrahydrofolate → pentaglutamyl folate (THF) + ADP + 3 H2O + H+ + phosphate  (cytoplasm)
   Genes: 262727.1.peg.1072

8. TetrahydrofolateL-glutamate gamma-ligase (ADP-forming) (FPGS_tm), EC 6.3.2.17
   ATP + L-glutamate + 5,6,7,8-Tetrahydrofolate → ADP + H+ + phosphate + Tetrahydrofolyl-[Glu](2)  (cytoplasm)
   Genes: 262727.7.773_11_19.peg
   MetaNetX MNXR82872

9. Glutamate formiminotransferase (EC 2.1.2.5) @ Glutamate formyltransferase (GLUFORT)
   5-Formiminotetrahydrofolate + L-glutamate ⇌ N-Formimidoyl-L-glutamate + H+ + 5,6,7,8-Tetrahydrofolate  (cytoplasm)
   Genes: g.545.peg.631
   MetaNetX MNXR32839

10. Glycine Cleavage System (GLYCL), EC 2.1.2.10
   Glycine + NAD+ + 5,6,7,8-Tetrahydrofolate → CO2 + 5,10-Methylenetetrahydrofolate + NADH + Ammonium  (cytoplasm)
   Genes: g.545.peg.1171
   MetaNetX MNXR83036

11. methylenetetrahydrofolate reductase NADPH2 (METFR), EC 1.5.1.20
   5-Methyltetrahydrofolate + NADP+ ⇌ 2 H+ + 5,10-Methylenetetrahydrofolate + NADPH  (cytoplasm)
   Genes: g.545.peg.1319
   MetaNetX MNXR3645

12. Methylenetetrahydrofolate Dehydrogenase (NADP) (MTHFD), EC 1.5.1.5
   5,10-Methylenetetrahydrofolate + NADP+ ⇌ 5,10-Methenyltetrahydrofolate + NADPH  (cytoplasm)
   Genes: g.545.peg.1583 and g.545.peg.1583
   Rhea 22815; KEGG R01220; MetaNetX MNXR101749

13. aminomethyltransferase (FOMETR)
   5-formyltetrahydrofolate(2-) + H+ ⇌ H2O + 5,10-Methenyltetrahydrofolate  (cytoplasm)
   Genes: g.545.peg.1171
   MetaNetX MNXR2272

14. Methenyltetrahydrofolate Cyclohydrolase (MTHFC), EC 3.5.4.9
   H2O + 5,10-Methenyltetrahydrofolate ⇌ 10-Formyltetrahydrofolate + H+  (cytoplasm)
   Genes: g.545.peg.1583 and g.545.peg.1583
   Rhea 23703; KEGG R01655; MetaNetX MNXR101748

15. Folylpolyglutamate Synthetase (10Fthf) (FPGS7), EC 6.3.2.17
   10-Formyltetrahydrofolate + ATP + 4 L-glutamate → 10-formyltetrahydrofolate-[Glu](5) + ADP + 3 H2O + H+ + phosphate  (cytoplasm)
   Genes: g.545.peg.1538 and g.545.peg.1538
   MetaNetX MNXR81305

16. formyltetrahydrofolate deformylase (FTHFD), EC 3.5.1.10
   10-Formyltetrahydrofolate + H2O → Formate + H+ + 5,6,7,8-Tetrahydrofolate  (cytoplasm)
   Genes: g.545.peg.3
   MetaNetX MNXR2317

17. dihydropteroate synthase (DHPS2), EC 2.5.1.15
   4-Aminobenzoate + 6-hydroxymethyl-dihydropterin pyrophosphate → Dihydropteroate + Diphosphate  (cytoplasm)
   Genes: 262727.1.peg.1718 or 262727.1.peg.787

18. dihydropteroate synthase (FOLD3), EC 2.5.1.15
   2-Amino-4-hydroxy-6-hydroxymethyl-7,8-dihydropteridine diphosphate + 4-Aminobenzoate → Dihydropteroate + Diphosphate  (cytoplasm)
   Genes: 262727.7.934.peg
   MetaNetX MNXR69004

19. Meso-diaminopimelate D-dehydrogenase (DAPMDH), EC 1.4.1.16
   meso-2,6-Diaminoheptanedioate + H2O + NADP+ ⇌ H+ + L-2-Amino-6-oxopimelate + NADPH + Ammonium  (cytoplasm)
   Genes: 262727.7.1636.peg
   MetaNetX MNXR93769

20. Dihydroneopterin triphosphate pyrophosphatase (DNTPPA), EC 3.6.1.-
   7,8-dihydroneopterin 3-triphosphate(4-) + H2O → Dihydroneopterin monophosphate + H+ + Diphosphate  (cytoplasm)
   MetaNetX MNXR1717

21. Dihydroneopterin monophosphate dephosphorylase (DNMPPA), EC 3.6.1.-
   Dihydroneopterin monophosphate + H2O → Dihydroneopterin + phosphate  (cytoplasm)
   MetaNetX MNXR1716

22. dihydroneopterin aldolase (DHNPA), EC 4.1.2.25
   Dihydroneopterin → 2-Amino-4-hydroxy-6-hydroxymethyl-7,8-dihydropteridine + glycolaldehyde  (cytoplasm)
   Genes: 262727.7.322_7.peg
   MetaNetX MNXR1567

23. 2-amino-4-hydroxy-6-hydroxymethyldihydropteridine diphosphokinase (HPPK), EC 2.7.6.3
   2-Amino-4-hydroxy-6-hydroxymethyl-7,8-dihydropteridine + ATP → 2-Amino-4-hydroxy-6-hydroxymethyl-7,8-dihydropteridine diphosphate + AMP + H+  (cytoplasm)
   Genes: 262727.7.566.peg
   MetaNetX MNXR55638

24. dihydroneopterin aldolase (DHNPA2), EC 4.1.2.25
   Dihydroneopterin → 6-hydroxymethyl dihydropterin + glycolaldehyde  (cytoplasm)
   Genes: 262727.1.peg.444

25. 6-hydroxymethyl-dihydropterin pyrophosphokinase (HPPK2), EC 2.7.6.3
   6-hydroxymethyl dihydropterin + ATP → 6-hydroxymethyl-dihydropterin pyrophosphate + AMP + H+  (cytoplasm)
   Genes: 262727.1.peg.1190

26. 5-Formethyltetrahydrofolate Cyclo-Ligase (FTHFCL), EC 6.3.3.2
   5-formyltetrahydrofolate(2-) + ATP → ADP + 5,10-Methenyltetrahydrofolate + phosphate  (cytoplasm)
   Genes: g.545.peg.797
   Rhea 10491; KEGG R02301; MetaNetX MNXR99668

27. GTP 7, 8-8, 9-Dihydrolase (r0120), EC 3.5.4.16
   GTP + H2O → Formamidopyrimidine nucleoside triphosphate  (cytoplasm)
   Genes: g.545.peg.1212
   MetaNetX MNXR2834

28. Formamidopyrimidine Nucleoside Triphosphate 7, 8-8, 9-Dihydrolase (r0775), EC 3.5.4.16
   Formamidopyrimidine nucleoside triphosphate + H2O → 2,5-Diaminopyrimidine nucleoside triphosphate + Formate + H+  (cytoplasm)
   Genes: g.545.peg.1212
   MetaNetX MNXR85297

29. GTP 7, 8-8, 9-Dihydrolase (r0777), EC 3.5.4.16
   2,5-Diaminopyrimidine nucleoside triphosphate → 2,5-Diamino-6-(5-triphosphoryl-3,4-trihydroxy-2-oxopentyl)- amino-4-oxopyrimidine  (cytoplasm)
   Genes: g.545.peg.1212
   MetaNetX MNXR74388

30. 2-Amino-4-Hydroxy-6- (Erythro-1, 2, 3-Trihydroxypropyl) Dihydropteridine Triphosphate 7, 8-8, 9-Dihydrolase (r0708), EC 3.5.4.16
   7,8-dihydroneopterin 3-triphosphate(4-) + H2O → 2,5-Diamino-6-(5-triphosphoryl-3,4-trihydroxy-2-oxopentyl)- amino-4-oxopyrimidine  (cytoplasm)
   Genes: g.545.peg.1212
   MetaNetX MNXR74304